P3_B4 (Mvgnu/glyclact): Lysine degradation
Organism: an organism or community that the file does not name
6 reactions and 2 genes.
The model file names no subsystems; reactions are grouped by the subsystem or pathway that their identifiers have in BiGG, VMH, KEGG or MetaCyc, so a group may be only a fragment of its pathway.

1. ALDH_1
   H2O + (S)-Methylmalonate semialdehyde + Nicotinamide adenine dinucleotide <-> 2 H+ + Methylmalonate + Nicotinamide adenine dinucleotide - reduced  (cytosol)

2. DH36M
   (3S)-3,6-Diaminohexanoate -> (3S,5S)-3,5-diaminohexanoate + H+  (cytosol)

3. DH35O
   (3S,5S)-3,5-diaminohexanoate + H2O + Nicotinamide adenine dinucleotide -> (S)-5-amino-3-oxohexanoate + Nicotinamide adenine dinucleotide - reduced + Ammonium  (cytosol)

4. A53C
   (S)-5-amino-3-oxohexanoate + Acetyl-CoA + 3 H+ -> L-3-aminobutyryl-CoA + Acetoacetate  (cytosol)

5. AB3CL
   L-3-aminobutyryl-CoA + H+ -> Crotonyl-CoA + Ammonium  (cytosol)

6. BUTCT2
   Acetoacetate + Butanoyl-CoA -> Acetoacetyl-CoA + Butyrate (n-C4:0)  (cytosol)
   Genes: IMMFLOJA_02236 and IMMFLOJA_02237